ATP-driven transport in an organism or community that the file does not name
Subsystem of GCF_020709235.1 (pascalaldo/bigg_models_data), a genome-scale metabolic model of an organism or community that the file does not name. It holds 12 reactions and 21 genes.
The model file names no subsystems; reactions are grouped by the subsystem or pathway that their identifiers have in BiGG, VMH, KEGG or MetaCyc, so a group may be only a fragment of its pathway.

1. L-arginine transport via ABC system (ARGabc), EC 3.6.3.21
   L-Arginine [extracellular space] + ATP [cytosol] + H2O [cytosol] → ADP [cytosol] + L-Arginine [cytosol] + H+ [cytosol] + Phosphate [cytosol]
   Genes: CLOINNGCF_020709235_10950 or CLOINNGCF_020709235_11720 or CLOINNGCF_020709235_11725 or (CLOINNGCF_020709235_17200 and CLOINNGCF_020709235_17205 and CLOINNGCF_020709235_17210)

2. L-asparagine transport via ABC system (ASNabc)
   L-Asparagine [extracellular space] + ATP [cytosol] + H2O [cytosol] → ADP [cytosol] + L-Asparagine [cytosol] + H+ [cytosol] + Phosphate [cytosol]
   Genes: CLOINNGCF_020709235_10950 or CLOINNGCF_020709235_11720 or CLOINNGCF_020709235_11725

3. Glycine transport via ABC system (GLYabc)
   ATP [cytosol] + Glycine [extracellular space] + H2O [cytosol] → ADP [cytosol] + Glycine [cytosol] + H+ [cytosol] + Phosphate [cytosol]
   Genes: CLOINNGCF_020709235_10950 or CLOINNGCF_020709235_11720 or CLOINNGCF_020709235_11725

4. L-lysine transport via ABC system (LYSabc), EC 3.6.3.21
   ATP [cytosol] + H2O [cytosol] + L-Lysine [extracellular space] → ADP [cytosol] + H+ [cytosol] + L-Lysine [cytosol] + Phosphate [cytosol]
   Genes: CLOINNGCF_020709235_10950 or CLOINNGCF_020709235_11720 or CLOINNGCF_020709235_11725

5. NAabc
   ATP [cytosol] + H2O [cytosol] + Sodium [extracellular space] → ADP [cytosol] + H+ [cytosol] + Sodium [cytosol] + Phosphate [cytosol]
   Genes: CLOINNGCF_020709235_03055 or CLOINNGCF_020709235_05165 or CLOINNGCF_020709235_16985

6. NO3abc
   ATP [cytosol] + H2O [cytosol] + Nitrate [extracellular space] → ADP [cytosol] + H+ [cytosol] + Nitrate [cytosol] + Phosphate [cytosol]
   Genes: CLOINNGCF_020709235_15365 or CLOINNGCF_020709235_17370 or (CLOINNGCF_020709235_16705 and CLOINNGCF_020709235_16710 and CLOINNGCF_020709235_16715)

7. PHEabc
   ATP [cytosol] + H2O [cytosol] + L-Phenylalanine [extracellular space] → ADP [cytosol] + H+ [cytosol] + L-Phenylalanine [cytosol] + Phosphate [cytosol]
   Genes: CLOINNGCF_020709235_10950 or CLOINNGCF_020709235_11720 or CLOINNGCF_020709235_11725

8. PPATabc
   ATP [cytosol] + H2O [cytosol] + Phosphonate [extracellular space] → ADP [cytosol] + H+ [cytosol] + Phosphate [cytosol] + Phosphonate [cytosol]
   Genes: CLOINNGCF_020709235_13555 or CLOINNGCF_020709235_13570

9. L-serine transport via ABC system (SERabc)
   ATP [cytosol] + H2O [cytosol] + L-Serine [extracellular space] → ADP [cytosol] + H+ [cytosol] + Phosphate [cytosol] + L-Serine [cytosol]
   Genes: CLOINNGCF_020709235_10950 or CLOINNGCF_020709235_11720 or CLOINNGCF_020709235_11725

10. L-threonine transport via ABC system (THRabc)
   ATP [cytosol] + H2O [cytosol] + L-Threonine [extracellular space] → ADP [cytosol] + H+ [cytosol] + Phosphate [cytosol] + L-Threonine [cytosol]
   Genes: CLOINNGCF_020709235_10950 or CLOINNGCF_020709235_11720 or CLOINNGCF_020709235_11725 or (CLOINNGCF_020709235_06265 and CLOINNGCF_020709235_06270 and CLOINNGCF_020709235_06275 and CLOINNGCF_020709235_06280 and CLOINNGCF_020709235_06285)

11. TRPabc
   ATP [cytosol] + H2O [cytosol] + L-Tryptophan [extracellular space] → ADP [cytosol] + H+ [cytosol] + Phosphate [cytosol] + L-Tryptophan [cytosol]
   Genes: CLOINNGCF_020709235_10950 or CLOINNGCF_020709235_11720 or CLOINNGCF_020709235_11725

12. TYRabc
   ATP [cytosol] + H2O [cytosol] + L-Tyrosine [extracellular space] → ADP [cytosol] + H+ [cytosol] + Phosphate [cytosol] + L-Tyrosine [cytosol]
   Genes: CLOINNGCF_020709235_10950 or CLOINNGCF_020709235_11720 or CLOINNGCF_020709235_11725

Genes: CLOINNGCF_020709235_10950, CLOINNGCF_020709235_11720, CLOINNGCF_020709235_11725, CLOINNGCF_020709235_17200, CLOINNGCF_020709235_17205, CLOINNGCF_020709235_17210, CLOINNGCF_020709235_03055, CLOINNGCF_020709235_05165, CLOINNGCF_020709235_16985, CLOINNGCF_020709235_15365, CLOINNGCF_020709235_17370, CLOINNGCF_020709235_16705, CLOINNGCF_020709235_16710, CLOINNGCF_020709235_16715, CLOINNGCF_020709235_13555, CLOINNGCF_020709235_13570, CLOINNGCF_020709235_06265, CLOINNGCF_020709235_06270, CLOINNGCF_020709235_06275, CLOINNGCF_020709235_06280, CLOINNGCF_020709235_06285